# De Novo Triacylglycerol Biosynthesis TG(22:0/13:0/i-13:0) (SMP0106076, PW107117)

Organism: Rattus norvegicus
Category: Metabolic

## Steps
1. NADH + Dihydroxyacetone phosphate + Hydrogen Ion => NAD + Glycerol 3-phosphate; catalysed by Glycerol-3-phosphate dehydrogenase [NAD(+)], cytoplasmic (Gpd1l)
2. Docosanoyl-CoA + Glycerol 3-phosphate => Coenzyme A + LPA(22:0/0:0); catalysed by Glycerol-3-phosphate acyltransferase 2, mitochondrial (Gpat2)
3. Transport: LPA(22:0/0:0) [Mitochondrial Outer Membrane] => LPA(22:0/0:0) [Endoplasmic Reticulum Membrane]
4. Tridecanoyl-CoA + LPA(22:0/0:0) => Coenzyme A + PA(22:0/13:0); catalysed by 1-acylglycerol-3-phosphate O-acyltransferase 1
5. PA(22:0/13:0) + Water => Phosphate + DG(22:0/13:0/0:0); catalysed by Lipin 2
6. Isotridecanoyl-CoA + DG(22:0/13:0/0:0) => Coenzyme A + TG(22:0/13:0/i-13:0); catalysed by Diacylglycerol O-acyltransferase (Dgat1)

## Linked pathways
Glycolysis via Dihydroxyacetone phosphate

## Proteins
Glycerol-3-phosphate dehydrogenase [NAD(+)] (Gpd1l, D3ZAP9); Glycerol-3-phosphate acyltransferase 2, mitochondrial (Gpat2, D3ZI76); 1-acylglycerol-3-phosphate O-acyltransferase 1; Lipin 2; Diacylglycerol O-acyltransferase 1 (Dgat1, Q9ERM3)

## Metabolites
Coenzyme A; DG(22:0/13:0/0:0); Dihydroxyacetone phosphate; Docosanoyl-CoA; Glycerol 3-phosphate; Hydrogen Ion; Isotridecanoyl-CoA; LPA(22:0/0:0); NAD; NADH; PA(22:0/13:0); Phosphate; TG(22:0/13:0/i-13:0); Tridecanoyl-CoA; Water

## Description
A triglyceride (TG, triacylglycerol, TAG, or triacylglyceride) is an ester derived from glycerol and three fatty acids. Triglycerides are the main constituents of body fat in humans and other animals, as well as vegetable fat. They are also present in the blood to enable the bidirectional transference of adipose fat and blood glucose from the liver, and are a major component of human skin oils (Wikipedia). De novo biosynthesis of triglycerides is also known as the phosphatidic acid pathway, and it is mainly associated with the liver and adipose tissue. All membrane-localized enzymes are coloured dark green in the image. First, dihydroxyacetone phosphate (or glycerone phosphate) from glycolysis is used by the cytosolic enzyme glycerol-3-phosphate dehydrogenase [NAD(+)] to synthesize sn-glycerol 3-phosphate. Second, the mitochondrial outer membrane enzyme glycerol-3-phosphate acyltransferase esterifies an acyl-group to the sn-1 position of sn-glycerol 3-phosphate to form 1-acyl-sn-glycerol 3-phosphate (lysophosphatidic acid or LPA). The next three steps are localized to the endoplasmic reticulum membrane. The enzyme 1-acyl-sn-glycerol-3-phosphate acyltransferase converts LPA into phosphatidic acid (1,2-diacyl-sn-glycerol 3-phosphate) by esterifying an acyl-group to the sn-2 position of the glycerol backbone. Next, magnesium-dependent phosphatidate phosphatase catalyzes the conversion of phosphatidic acid into diacylglycerol. Last, the enzyme diacylglycerol O-acyltransferase synthesizes triacylglycerol from diacylglycerol and a fatty acyl-CoA.